# Bacterial secretion system - Streptomyces sp. BRB040
KEGG pathway stbr03070
Organism: Streptomyces sp. BRB040 (Prokaryotes > Bacteria > Actinomycetota > Streptomyces)
The steps and any description are KEGG's general ones. This genome's genes are matched to them by orthology.
Only part of this genome's gene assignments is listed here.
Class: Environmental Information Processing > Membrane transport

Genes:
secA (ABDE16_22035): preprotein translocase subunit SecA [K03070; EC 7.4.2.8]
secE (ABDE16_15210): preprotein translocase subunit SecE [K03073]
secF (ABDE16_30220): preprotein translocase subunit SecF [K03074]
secG (ABDE16_27415): preprotein translocase subunit SecG [K03075]
secY (ABDE16_14880): preprotein translocase subunit SecY [K03076]
ffh (ABDE16_09915): signal recognition particle subunit SRP54 [K03106; EC 3.6.5.4]
ftsY (ABDE16_09945): fused signal recognition particle receptor [K03110]
tatC (ABDE16_29605): sec-independent protein translocase protein TatC [K03118]
yajC (ABDE16_30210): preprotein translocase subunit YajC [K03210]
secD (ABDE16_07420): SecD/SecF fusion protein [K12257]
